Squalene and cholesterol synthesis in Staphylococcus aureus M0216
Subsystem of AGORA2 Staphylococcus aureus M0216, a genome-scale metabolic model of Staphylococcus aureus M0216, version 2.01. It holds 5 reactions and 5 genes.

1. Hydroxymethylglutaryl CoA synthase (HMGCOAS), EC 2.3.3.10
   CoA + H+ + Hydroxymethylglutaryl-CoA ⇌ Acetoacetyl-CoA + Acetyl-CoA + H2O  (cytosol)
   Genes: UGG_RS14170

2. Mevalonate Kinase (ATP) Cytosol (MEVK1c)
   ATP + (R)-mevalonate → (R)-5-phosphonatomevalonate(3-) + ADP + H+  (cytosol)
   Genes: UGG_RS04400

3. Phosphomevalonate Kinase, Cytosol (PMEVKc)
   (R)-5-phosphonatomevalonate(3-) + ATP → (R)-5-Diphosphomevalonate + ADP  (cytosol)
   Genes: UGG_RS04410

4. Diphosphomevalonate Decarboxylase, Cytosol (DPMVDc)
   (R)-5-Diphosphomevalonate + ATP → ADP + CO2 + Isopentenyl diphosphate + phosphate  (cytosol)
   Genes: UGG_RS04405

5. Isopentenyl-Diphosphate D-Isomerase (IPDDI), EC 5.3.3.2
   Isopentenyl diphosphate ⇌ Dimethylallyl diphosphate  (cytosol)
   Genes: UGG_RS13195

Genes: UGG_RS04405, UGG_RS14170, UGG_RS13195, UGG_RS04400, UGG_RS04410